Cardiolipin Biosynthesis CL(i-12:0/i-18:0/i-22:0/a-21:0) (SMP0053292, PW054200)

Organism: Homo sapiens
Category: Disease

Summary
Cardiolipin (CL) is an important component of the inner mitochondrial membrane where it constitutes about 20% of the total lipid composition. It is essential for the optimal function of numerous enzymes that are involved in mitochondrial energy metabolism. (Wikipedia) Cardiolipin biosynthesis occurs mainly in the mitochondria, but there also exists an alternative synthesis route for CDP-diacylglycerol that takes place in the endoplasmic reticulum. This second route may supplement this pathway. All membrane-localized enzymes are coloured dark green in the image. First, dihydroxyacetone phosphate (or glycerone phosphate) from glycolysis is used by the cytosolic enzyme glycerol-3-phosphate dehydrogenase [NAD(+)] to synthesize sn-glycerol 3-phosphate. Second, the mitochondrial outer membrane enzyme glycerol-3-phosphate acyltransferase esterifies an acyl-group to the sn-1 position of sn-glycerol 3-phosphate to form 1-acyl-sn-glycerol 3-phosphate (lysophosphatidic acid or LPA). Third, the enzyme 1-acyl-sn-glycerol-3-phosphate acyltransferase converts LPA into phosphatidic acid (PA or 1,2-diacyl-sn-glycerol 3-phosphate) by esterifying an acyl-group to the sn-2 position of the glycerol backbone. PA is then transferred to the inner mitochondrial membrane to continue cardiolipin synthesis. Fourth, magnesium-dependent phosphatidate cytidylyltransferase catalyzes the conversion of PA into CDP-diacylglycerol. Fifth, CDP-diacylglycerol--glycerol-3-phosphate 3-phosphatidyltransferase synthesizes phosphatidylglycerophosphate (PGP). Sixth, phosphatidylglycerophosphatase and protein-tyrosine phosphatase dephosphorylates PGP to form phosphatidylglycerol (PG). Last, cardiolipin synthase catalyzes the synthesis of cardiolipin by transferring a phosphatidyl group from a second CDP-diacylglycerol to PG. It requires a divalent metal cation cofactor. Newly synthesized cardiolipins undergo remodeling, a process carried out by the enzyme tafazzin. A mutated tafazzin gene disrupts this post-synthetic remodeling and causes Barth syndrome (BTHS), an X-linked human disease (PMID: 16973164). BTHS patients seem to lack acyl specificity and consequently, many potential cardiolipin species can exist (PMID: 16226238).

Steps
1. NADH + Dihydroxyacetone phosphate + Hydrogen Ion => NAD + Glycerol 3-phosphate; catalyst: Glycerol-3-phosphate dehydrogenase [NAD(+)], cytoplasmic (GPD1)
2. Isododecanoyl-CoA + Glycerol 3-phosphate => Coenzyme A + LPA(i-12:0/0:0); catalyst: Glycerol-3-phosphate acyltransferase 1, mitochondrial (GPAM)
3. LPA(i-12:0/0:0) + Isooctadecanoyl-CoA => Coenzyme A + PA(i-12:0/i-18:0); catalyst: 1-acyl-sn-glycerol-3-phosphate acyltransferase epsilon (AGPAT5)
4. Cytidine triphosphate + PA(i-12:0/i-18:0) => CDP-DG(i-12:0/i-18:0) + Pyrophosphate; catalyst: Phosphatidate cytidylyltransferase 2 (CDS2); EC 2.7.7.41
5. CDP-DG(i-12:0/i-18:0) + Glycerol 3-phosphate => Cytidine monophosphate + PGP(i-12:0/i-18:0); catalyst: CDP-diacylglycerol--glycerol-3-phosphate 3-phosphatidyltransferase, mitochondrial (PGS1); EC 2.7.8.5
6. Water + PGP(i-12:0/i-18:0) => PG(i-12:0/i-18:0) + Phosphate; catalyst: Phosphatidylglycerophosphatase and protein-tyrosine phosphatase 1 (PTPMT1)
7. CDP-DG(i-22:0/a-21:0) + PG(i-12:0/i-18:0) => Cytidine monophosphate + CL(i-12:0/i-18:0/i-22:0/a-21:0); catalyst: Cardiolipin synthase (CRLS1)

Linked pathways
Glycolysis via Dihydroxyacetone phosphate

Proteins
Phosphatidate cytidylyltransferase 2 (CDS2, O95674); Cardiolipin synthase (CRLS1, Q9UJA2); CDP-diacylglycerol--glycerol-3-phosphate 3-phosphatidyltransferase, mitochondrial (PGS1, Q32NB8); Glycerol-3-phosphate acyltransferase 1, mitochondrial (GPAM, Q9HCL2); Glycerol-3-phosphate dehydrogenase [NAD(+)], cytoplasmic (GPD1, P21695); Phosphatidylglycerophosphatase and protein-tyrosine phosphatase 1 (PTPMT1, Q8WUK0); 1-acyl-sn-glycerol-3-phosphate acyltransferase epsilon (AGPAT5, Q9NUQ2)

Metabolites
CDP-DG(i-12:0/i-18:0); CDP-DG(i-22:0/a-21:0); CL(i-12:0/i-18:0/i-22:0/a-21:0); Coenzyme A; Cytidine monophosphate; Cytidine triphosphate; Dihydroxyacetone phosphate; Glycerol 3-phosphate; Hydrogen Ion; Isododecanoyl-CoA; Isooctadecanoyl-CoA; LPA(i-12:0/0:0); NAD; NADH; PA(i-12:0/i-18:0); PG(i-12:0/i-18:0); PGP(i-12:0/i-18:0); Phosphate; Pyrophosphate; Water

References
PMID 16678169, PMID 21173190, PMID 22409430, PMID 18238778, PMID 16460752, PMID 24549054, PMID 7772607, PMID 14702039, PMID 17974005